Histidine metabolism in Microcystis aeruginosa PCC 9701
Subsystem of Microcystis_aeruginosa_PCC_9701_net_KBase_model (jackmeersman/ComputationalBiologyResearch), a genome-scale metabolic model of Microcystis aeruginosa PCC 9701. It holds 14 reactions and 16 genes.
The model file names no subsystems; reactions are grouped by the subsystem or pathway that their identifiers have in BiGG, VMH, KEGG or MetaCyc, so a group may be only a fragment of its pathway.

1. 5-Amino-2-oxopentanoate:2-oxoglutarate aminotransferase, EC 2.6.1.9
   2-Oxoglutarate + L-histidinol-phosphate ⇌ L-Glutamate + imidazole acetol-phosphate  (cytosol_0)
   Genes: kb|g.27461.CDS.4052 or kb|g.27461.CDS.2603

2. N-Formimino-L-glutamate formiminohydrolase, EC 3.5.3.8
   L-Glutamate + Formamide → H2O + N-Formimino-L-glutamate  (cytosol_0)
   Genes: kb|g.27461.CDS.3650

3. 5-Formiminotetrahydrofolate:L-glutamate N-formiminotransferase, EC 2.1.2.5
   L-Glutamate + 5-Formiminotetrahydrofolate ⇌ Tetrahydrofolate + N-Formimino-L-glutamate  (cytosol_0)
   Genes: kb|g.27461.CDS.3219

4. 1 5 phospho D ribosyl ATP diphosphate phospho alpha D ribosyl transferase, EC 2.4.2.17
   ATP + PRPP → PPi + H+ + Phosphoribosyl-ATP  (cytosol_0)
   Genes: ((kb|g.27461.CDS.4948)) or ((kb|g.27461.CDS.1786))

5. Phosphoribosyl-ATP pyrophosphohydrolase, EC 3.6.1.31
   H2O + Phosphoribosyl-ATP → PPi + 2 H+ + Phosphoribosyl-AMP  (cytosol_0)
   Genes: (kb|g.27461.CDS.4541) and (kb|g.27461.CDS.4541)

6. 1-(5-phospho-D-ribosyl)-AMP 1,6-hydrolase, EC 3.5.4.19
   H2O + Phosphoribosyl-AMP ⇌ phosphoribosylformiminoaicar-phosphate  (cytosol_0)
   Genes: (kb|g.27461.CDS.4541) and (kb|g.27461.CDS.4541)

7. N 5 Phospho D ribosylformimino 5 amino 1 5 phospho D ribosyl 4 imidazolecarboxamide ketol isomerase, EC 5.3.1.16
   H+ + phosphoribosylformiminoaicar-phosphate ⇌ phosphoribulosylformimino-AICAR-phosphate  (cytosol_0)
   Genes: kb|g.27461.CDS.2162

8. Imidazole-glycerol-3-phosphate synthase, EC 2.4.2.-, 4.1.3.-, 4.3.2.10
   L-Glutamine + phosphoribulosylformimino-AICAR-phosphate → L-Glutamate + 2 H+ + D-erythro-imidazol-glycerol-phosphate + AICAR  (cytosol_0)
   Genes: (kb|g.27461.CDS.471) and (kb|g.27461.CDS.2861)

9. D-erythro-1-(Imidazol-4-yl)glycerol 3-phosphate hydro-lyase, EC 4.2.1.19
   D-erythro-imidazol-glycerol-phosphate → H2O + imidazole acetol-phosphate  (cytosol_0)
   Genes: kb|g.27461.CDS.256

10. L-Histidinol-phosphate phosphohydrolase, EC 3.1.3.15
   H2O + L-histidinol-phosphate → Phosphate + L-Histidinol  (cytosol_0)
   Genes: kb|g.27461.CDS.3255

11. L-Histidinol:NAD+ oxidoreductase, EC 1.1.1.23
   NAD + L-Histidinol ⇌ NADH + H+ + L-Histidinal  (cytosol_0)
   Genes: ((kb|g.27461.CDS.1002 or kb|g.27461.CDS.3589)) or ((kb|g.27461.CDS.3589 or kb|g.27461.CDS.1002))

12. L-Histidinal:NAD+ oxidoreductase, EC 1.1.1.23
   H2O + NAD + L-Histidinal → NADH + 2 H+ + L-Histidine  (cytosol_0)
   Genes: ((kb|g.27461.CDS.3589 or kb|g.27461.CDS.1002)) or ((kb|g.27461.CDS.3589 or kb|g.27461.CDS.1002))

13. L histidine carboxy lyase histamine forming, EC 4.1.1.22, 4.1.1.28
   H+ + L-Histidine ⇌ CO2 + Histamine  (cytosol_0)
   Genes: kb|g.27461.CDS.1182

14. Imidazole acetaldehyde:NAD+ oxidoreductase, EC 1.2.1.3
   H2O + NAD + Imidazole acetaldehyde → NADH + 2 H+ + 4-Imidazoleacetate  (cytosol_0)
   Genes: kb|g.27461.CDS.1303